Phenylalanine, tyrosine and tryptophan biosynthesis in an organism or community that the file does not name
Subsystem of TBhypo9906 (celawson87/reverseEcology), a genome-scale metabolic model of an organism or community that the file does not name. It holds 6 reactions and 4 genes.
The model file names no subsystems; reactions are grouped by the subsystem or pathway that their identifiers have in BiGG, VMH, KEGG or MetaCyc, so a group may be only a fragment of its pathway.

1. Phosphoenolpyruvate:D-erythrose-4-phosphate, EC 2.5.1.54, 4.1.2.15
   H2O + Phosphoenolpyruvate + D-Erythrose4-phosphate → Phosphate + H+ + DAHP  (cytosol)
   Genes: unknown genes and TBhypo9906_CDS_1613

2. (1S,2R)-1-C-(indol-3-yl)glycerol 3-phosphate, EC 4.1.2.8, 4.2.1.20
   Indoleglycerol phosphate ⇌ Glyceraldehyde3-phosphate + indol  (cytosol)
   Genes: TBhypo9906_CDS_1446 and unknown gene

3. L-Serine hydro-lyase (adding indoleglycerol-phosphate), EC 4.2.1.122, 4.2.1.20
   L-Serine + indol → H2O + L-Tryptophan  (cytosol)
   Genes: TBhypo9906_CDS_1446 and unknown gene

4. Prephenate hydro-lyase (decarboxylating), EC 4.2.1.51, 4.2.1.91
   H+ + Prephenate → H2O + CO2 + Phenylpyruvate  (cytosol)
   Genes: TBhypo9906_CDS_1406

5. Chorismate pyruvate-lyase (amino-accepting), EC 4.1.3.27
   NH3 + Chorismate → H2O + Pyruvate + H+ + Anthranilate  (cytosol)
   Genes: unknown gene and TBhypo9906_CDS_1181

6. Chorismate pyruvate-lyase (amino-accepting), EC 4.1.3.27
   L-Glutamine + Chorismate → Pyruvate + L-Glutamate + H+ + Anthranilate  (cytosol)
   Genes: unknown gene and TBhypo9906_CDS_1181

Genes: TBhypo9906_CDS_1613, TBhypo9906_CDS_1446, TBhypo9906_CDS_1406, TBhypo9906_CDS_1181